One subsystem of AGORA2 Bacteroides ovatus CL03T12C18, a genome-scale metabolic model of Bacteroides ovatus CL03T12C18, version 2.01: 7 reactions and 20 genes.

reaction | equation | compartment | EC | gene rule | PMID
GTP:alpha-D-glucose-1-phosphate guanylyltransferase | D-Glucose 1-phosphate + GTP + H+ => GDP-glucose + Diphosphate | cytosol | - | HMPREF1070_RS11725 or WP_004325838.1 or WP_004327403.1 | -
dATP:depurinated-DNA purinetransferase | dATP + Depurinated DNA + H+ <=> DNA adenine + Deoxyribose triphosphate | cytosol | - | WP_004307069.1 or HMPREF1070_RS01750 | -
CDP-3,6-dideoxy-D-glucose 2-epimerase | CDP-3,6-dideoxy-D-glucose <=> CDP-3,6-dideoxy-D-mannose | cytosol | - | WP_004325736.1 or HMPREF1070_RS12850 or WP_004318618.1 or HMPREF1070_RS04135 | -
ADP:glucose-1-phosphate adenylyltransferase | ADP + D-Glucose 1-phosphate + H+ <=> ADP alpha-D-glucoside(2-) + phosphate | cytosol | - | WP_004326825.1 | -
Glucose-1-Phosphate Thymidylyltransferase | dTTP + D-Glucose 1-phosphate + H+ => dTDP-glucose(2-) + Diphosphate | cytosol | 2.7.7.24 | HMPREF1070_RS10000 or HMPREF1070_RS11855 or rfbA [WP_004296806.1] or WP_004325813.1 | -
DTDPglucose 4, 6-Dehydratase | dTDP-glucose(2-) => dTDP-4-dehydro-6-deoxy-alpha-D-glucose(2-) + H2O | cytosol | 4.2.1.46 | rfbB [WP_004296805.1] or HMPREF1070_RS09995 or WP_004325816.1 or HMPREF1070_RS11840 | -
ATP:D-ribose-5-phosphate 1-phosphotransferase | ATP + alpha-D-Ribose 5-phosphate <=> ADP + H+ + D-Ribose 1,5-bisphosphate | cytosol | - | Bovatus_RS11385 [WP_004299175.1] or HMPREF1070_RS08115 | -

Subsystem: Nucleotide sugar metabolism